One subsystem of iCZ843_M_2 (abzuniga22/gem3), a genome-scale metabolic model of an organism or community that the file does not name: 39 reactions and 21 genes.
The model file names no subsystems; reactions are grouped by the subsystem or pathway that their identifiers have in BiGG, VMH, KEGG or MetaCyc, so a group may be only a fragment of its pathway.

1. chlorophyllase, EC 3.1.1.14
   Chlorophyll a + H2O -> Chlorophyllide a + Phytol  (chloroplast)
   Genes: maker_Scaffold_247-augustus-gene-0.94

2. chlorophyllide a demetalase
   Chlorophyllide a <-> Magnesium + Pheophorbide a  (chloroplast)

3. Mg-protoporphyrin IX magnesium-lyase, EC 6.6.1.1
   ATP + H2O + Magnesium + Protoporphyrin IX -> ADP + H+ + Magnesium protoporphyrin IX + Phosphate  (chloroplast)
   Genes: (genemark_Scaffold_1402-abinit-gene-0.4 and maker_Scaffold_325-augustus-gene-0.210 and maker_Scaffold_1369-augustus-gene-0.47) or (genemark_Scaffold_1402-abinit-gene-0.4 and maker_Scaffold_325-augustus-gene-0.210 and maker_Scaffold_97-augustus-gene-0.123)

4. S-adenosyl-L-methionine:Mg-protoporphyrin IX methyltransferase
   S-Adenosyl-L-methionine + Magnesium protoporphyrin IX <-> S-Adenosyl-L-homocysteine + H+ + Magnesium protoporphyrin IX monomethyl ester  (chloroplast)
   Genes: maker_Scaffold_1107-augustus-gene-0.46

5. Mg-protoporphyrin IX monomethyl ester (oxidative) cyclase I
   H+ + Magnesium protoporphyrin IX monomethyl ester + NADPH + O2 -> H2O + 13(1)-Hydroxy-magnesium-protoporphyrin IX 13-monomethyl ester + NADP+  (chloroplast)
   Genes: maker_Scaffold_299-augustus-gene-0.34

6. Mg-protoporphyrin IX monomethyl ester (oxidative) cyclase II, EC 1.14.13.81
   2 H+ + 13(1)-Hydroxy-magnesium-protoporphyrin IX 13-monomethyl ester + NADPH + O2 -> 2 H2O + NADP+ + 13(1)-Oxo-magnesium-protoporphyrin IX 13-monomethyl ester  (chloroplast)
   Genes: maker_Scaffold_299-augustus-gene-0.34

7. Mg-protoporphyrin IX monomethyl ester (oxidative) cyclase III
   NADPH + O2 + 13(1)-Oxo-magnesium-protoporphyrin IX 13-monomethyl ester -> Divinylprotochlorophyllide a + 2 H2O + NADP+  (chloroplast)
   Genes: maker_Scaffold_299-augustus-gene-0.34

8. divinylprotochlorophyllide oxidoreductase (light-dependent, 450 nm)
   Divinylprotochlorophyllide a + H+ + NADPH + photon (417 to 472 nm, indigo/blue) -> Divinyl chlorophyllide a + NADP+  (chloroplast)
   Genes: augustus_masked_Scaffold_667-abinit-gene-0.2

9. divinyl chlorophyllide vinyl-reductase, EC 1.3.1.75
   Divinyl chlorophyllide a + H+ + NADPH <-> Chlorophyllide a + NADP+  (chloroplast)
   Genes: maker_Scaffold_2030-augustus-gene-0.15

10. chlorophyllide a oxidase
   Chlorophyllide a + O2 <-> Chlorophyllide b + H2O  (chloroplast)
   Genes: augustus_masked_Scaffold_182-abinit-gene-0.11

11. divinylprotochlorophyllide oxidoreductase (light-dependent, 648 nm)
   Divinylprotochlorophyllide a + H+ + NADPH + photon (608 to 666 nm, orange/red) -> Divinyl chlorophyllide a + NADP+  (chloroplast)
   Genes: augustus_masked_Scaffold_667-abinit-gene-0.2

12. divinylprotochlorophyllide vinyl-reductase
   Divinylprotochlorophyllide a + H+ + NADPH <-> NADP+ + Protochlorophyllide a  (chloroplast)
   Genes: maker_Scaffold_2030-augustus-gene-0.15

13. protochlorophyllide oxidoreductase (light-dependent, 450 nm)
   H+ + NADPH + Protochlorophyllide a + photon (417 to 472 nm, indigo/blue) -> Chlorophyllide a + NADP+  (chloroplast)
   Genes: augustus_masked_Scaffold_667-abinit-gene-0.2

14. protochlorophyllide oxidoreductase (light-dependent, 648 nm)
   H+ + NADPH + Protochlorophyllide a + photon (608 to 666 nm, orange/red) -> Chlorophyllide a + NADP+  (chloroplast)
   Genes: augustus_masked_Scaffold_667-abinit-gene-0.2

15. protochlorophyllide reductase (light-independent)
   2 ATP + 2 Reduced ferredoxin + 2 H2O + Protochlorophyllide a -> 2 ADP + Chlorophyllide a + 2 Oxidized ferredoxin + 2 Phosphate  (chloroplast) Closed in the default model.

16. pheophorbide demethoxycarbonylase
   3 H+ + Pheophorbide a <-> methyl formate + Pyropheophorbide a  (chloroplast)

17. chlorophyll a synthase (geranylgeranyl), EC 2.5.1, 2.5.1.62
   Chlorophyllide a + Geranylgeranyl diphosphate -> geranylgeranyl-Chlorophyllide a + H+ + Diphosphate  (thylakoid)
   Genes: XM_002949088.1

18. geranylgeranyl-chlorophyllide a reductase, EC 1.3.1.83
   geranylgeranyl-Chlorophyllide a + 3 H+ + 3 NADPH -> Chlorophyll a + 3 NADP+  (thylakoid)
   Genes: maker_Scaffold_458-augustus-gene-0.118

19. chlorophyll a demetalase
   Chlorophyll a + H+ <-> Magnesium + Pheophytin a  (thylakoid)

20. chlorophyll a epimerase
   Chlorophyll a <-> Chlorophyll a'  (thylakoid)
   Genes: (genemark_Scaffold_1402-abinit-gene-0.4 and maker_Scaffold_325-augustus-gene-0.210 and maker_Scaffold_1369-augustus-gene-0.47) or (genemark_Scaffold_1402-abinit-gene-0.4 and maker_Scaffold_325-augustus-gene-0.210 and maker_Scaffold_97-augustus-gene-0.123)

21. chlorophyll a synthase (phytyl), EC 2.5.1.62
   Chlorophyllide a + Phytyl diphosphate -> Chlorophyll a + H+ + Diphosphate  (thylakoid)
   Genes: XM_002949088.1

22. chlorophyll b synthase (geranylgeranyl)
   Chlorophyllide b + Geranylgeranyl diphosphate -> geranylgeranyl-Chlorophyllide b + H+ + Diphosphate  (thylakoid)
   Genes: XM_002949088.1

23. geranylgeranyl-chlorophyllide b reductase
   geranylgeranyl-Chlorophyllide b + 3 H+ + 3 NADPH -> Chlorophyll b + 3 NADP+  (thylakoid)
   Genes: maker_Scaffold_458-augustus-gene-0.118

24. chlorophyll b synthase (phytyl), EC 2.5.1.62
   Chlorophyllide b + Phytyl diphosphate -> Chlorophyll b + H+ + Diphosphate  (thylakoid)
   Genes: XM_002949088.1

25. coproporphyrinogen III oxidase
   Coproporphyrinogen III + 3 NADP+ <-> Coproporphyrin III + 3 H+ + 3 NADPH  (chloroplast)

26. heme c ligase (chloroplast), EC 4.4.1.17
   Apocytochrome c + 2 H+ + Protoheme <-> Cytochrome c  (chloroplast)
   Genes: maker_Scaffold_1313-augustus-gene-0.74

27. heme c ligase (mitochondria), EC 4.4.1.17
   Apocytochrome c + 2 H+ + Protoheme <-> Cytochrome c  (mitochondrion)
   Genes: maker_Scaffold_1313-augustus-gene-0.74

28. heme o synthase (mitochondria), EC 2.5.1.-
   trans,trans-Farnesyl diphosphate + H+ + H2O + Protoheme -> Heme O + Diphosphate  (mitochondrion)
   Genes: genemark_Scaffold_952-abinit-gene-0.12

29. heme a synthase (mitochondria), EC 1.3
   Heme O + O2 -> H2O + Heme A  (mitochondrion)
   Genes: maker_Scaffold_470-augustus-gene-0.42

30. porphobilinogen deaminase, EC 2.5.1.61, 4.3.1.8
   H2O + 4 Porphobilinogen <-> Hydroxymethylbilane + 4 Ammonium  (chloroplast)
   Genes: maker_Scaffold_1615-augustus-gene-0.55

31. uroporphyrinogen I synthase
   Hydroxymethylbilane -> H2O + Uroporphyrinogen I  (chloroplast)

32. uroporphyrinogen I reductase
   3 NADP+ + Uroporphyrinogen I <-> 3 H+ + 3 NADPH + Uroporphyrin I  (chloroplast)

33. uroporphyrinogen decarboxylase (uroporphyrinogen I), EC 4.1.1.37
   4 H+ + Uroporphyrinogen I -> 4 CO2 + Coproporphyrinogen I  (chloroplast)
   Genes: (genemark_Scaffold_1120-abinit-gene-0.23) or (maker_Scaffold_2326-augustus-gene-0.18)

34. coproporphyrinogen I oxidase
   Coproporphyrinogen I + 3 NADP+ <-> Coproporphyrin I + 3 H+ + 3 NADPH  (chloroplast)

35. uroporphyrinogen III oxidase
   3 NADP+ + Uroporphyrinogen III <-> 3 H+ + 3 NADPH + Uroporphyrin III  (chloroplast)

36. apoferritin Fe3-loading reaction (spontaneous)
   Apoferritin + Fe3+ -> Transferrin[Fe(III)]2  (chloroplast)

37. transferrin[Fe(II)]2:NAD+ oxidoreductase, EC 1.16.1.2
   H+ + NADH + Transferrin[Fe(III)]2 <-> NAD+ + Transferrin[Fe(II)]2  (chloroplast)
   Genes: (maker_Scaffold_230-augustus-gene-0.75) or (genemark_Scaffold_36-abinit-gene-0.3)

38. release of Fe(II) from transferrin
   Transferrin[Fe(II)]2 -> Apotransferrin + Fe2+  (chloroplast)

39. ferroxidase, EC 1.16.3.1
   4 Fe2+ + 4 H+ + O2 -> 4 Fe3+ + 2 H2O  (chloroplast)
   Genes: genemark_Scaffold_505-abinit-gene-0.18

Subsystem: Porphyrin and chlorophyll metabolism